Terpenoid backbone biosynthesis - Enterococcus faecium Aus0004
KEGG pathway efc00900
Organism: Enterococcus faecium Aus0004 (Prokaryotes > Bacteria > Bacilli > Enterococcus)
Genes are placed on KEGG's reference pathway by orthology. The organism may not use every step.
Class: Metabolism > Metabolism of terpenoids and polyketides

C10-C20 isoprenoid biosynthesis, bacteria (module M00364, complete in this genome):
(1) Dimethylallyl diphosphate + Isopentenyl diphosphate => Geranyl diphosphate. Dimethylallyl diphosphate + Isopentenyl diphosphate <=> Diphosphate + Geranyl diphosphate (R01658, EC 2.5.1.1). Catalysed by geranylgeranyl diphosphate synthase, type II: EFAU004_00755.
(2) Geranyl diphosphate + Isopentenyl diphosphate => trans,trans-Farnesyl diphosphate. Geranyl diphosphate + Isopentenyl diphosphate <=> Diphosphate + trans,trans-Farnesyl diphosphate (R02003, EC 2.5.1.10). Catalysed by geranylgeranyl diphosphate synthase, type II: EFAU004_00755.
(3) trans,trans-Farnesyl diphosphate + Isopentenyl diphosphate => Geranylgeranyl diphosphate. trans,trans-Farnesyl diphosphate + Isopentenyl diphosphate <=> Diphosphate + Geranylgeranyl diphosphate (R02061, EC 2.5.1.29). Catalysed by geranylgeranyl diphosphate synthase, type II: EFAU004_00755.

C5 isoprenoid biosynthesis, mevalonate pathway (module M00095, partly present):
(1) Acetyl-CoA <=> Acetoacetyl-CoA. Reaction R00238. No gene is listed for this step.
(2) Acetoacetyl-CoA + Acetyl-CoA => (S)-3-Hydroxy-3-methylglutaryl-CoA. (S)-3-Hydroxy-3-methylglutaryl-CoA + CoA <=> Acetyl-CoA + H2O + Acetoacetyl-CoA (R01978, EC 2.3.3.10). Catalysed by hydroxymethylglutaryl-CoA synthase: EFAU004_01240.
(3) (S)-3-Hydroxy-3-methylglutaryl-CoA => (R)-Mevalonate. Reaction R02082. No gene is listed for this step.
(4) (R)-Mevalonate => (R)-5-Phosphomevalonate. ATP + (R)-Mevalonate <=> ADP + (R)-5-Phosphomevalonate (R02245, EC 2.7.1.36). Catalysed by mevalonate kinase: mvk (EFAU004_00260).
(5) (R)-5-Phosphomevalonate => (R)-5-Diphosphomevalonate. ATP + (R)-5-Phosphomevalonate <=> ADP + (R)-5-Diphosphomevalonate (R03245, EC 2.7.4.2). Catalysed by phosphomevalonate kinase: EFAU004_00258.
(6) (R)-5-Diphosphomevalonate => Isopentenyl diphosphate. ATP + (R)-5-Diphosphomevalonate <=> ADP + Orthophosphate + Isopentenyl diphosphate + CO2 (R01121, EC 4.1.1.33). Catalysed by diphosphomevalonate decarboxylase: EFAU004_00259.
(7) Isopentenyl diphosphate <=> Dimethylallyl diphosphate (R01123, EC 5.3.3.2). Catalysed by isopentenyl-diphosphate Delta-isomerase: EFAU004_00257.

Further reactions:
  (S)-3-Hydroxy-3-methylglutaryl-CoA <=> (R)-Mevalonate. (R)-Mevalonate + CoA + 2 NAD+ <=> (S)-3-Hydroxy-3-methylglutaryl-CoA + 2 NADH + 2 H+ (R02081, EC 1.1.1.88). Catalysed by hydroxymethylglutaryl-CoA reductase: EFAU004_01239.
  D-Glyceraldehyde 3-phosphate + Pyruvate <=> 1-Deoxy-D-xylulose 5-phosphate. Pyruvate + D-Glyceraldehyde 3-phosphate <=> 1-Deoxy-D-xylulose 5-phosphate + CO2 (R05636, EC 2.2.1.7). Catalysed by 1-deoxy-D-xylulose-5-phosphate synthase: EFAU004_00860.
  4-(Cytidine 5'-diphospho)-2-C-methyl-D-erythritol => 2-Phospho-4-(cytidine 5'-diphospho)-2-C-methyl-D-erythritol. 4-(Cytidine 5'-diphospho)-2-C-methyl-D-erythritol + ATP <=> 2-Phospho-4-(cytidine 5'-diphospho)-2-C-methyl-D-erythritol + ADP (R05634, EC 2.7.1.148). Catalysed by 4-diphosphocytidyl-2-C-methyl-D-erythritol kinase: ispE (EFAU004_02638).
  trans,trans-Farnesyl diphosphate => di-trans,poly-cis-Undecaprenyl diphosphate. trans,trans-Farnesyl diphosphate + 8 Isopentenyl diphosphate <=> di-trans,poly-cis-Undecaprenyl diphosphate + 8 Diphosphate (R06447, EC 2.5.1.31). Catalysed by undecaprenyl diphosphate synthase: uppS (EFAU004_01724).

Modules complete in this genome:
  C10-C20 isoprenoid biosynthesis, bacteria (M00364)
